SRR9274882.asm1 (Gibbons-Lab/2021_microbiome_course_data): Pyruvate metabolism
Organism: an organism or community that the file does not name
11 reactions and 14 genes.
The model file names no subsystems; reactions are grouped by the subsystem or pathway that their identifiers have in BiGG, VMH, KEGG or MetaCyc, so a group may be only a fragment of its pathway.

- Acetate + ATP <=> Acetyl phosphate + ADP in the cytosol. Acetate kinase (EC 2.7.2.1, 2.7.2.15), encoded by k141_104_30 or k141_42_126.
- Acetyl-CoA + Phosphate <=> Acetyl phosphate + CoA in the cytosol. Phosphotransacetylase (EC 2.3.1.8), encoded by k141_42_127.
- Acetol cytosol + H+ + NADPH => (S)-Propane-1,2-diol + NADP+ in the cytosol. Aldose reductase (acetol), encoded by k141_20_8 or k141_44_278 or k141_93_170.
- L-Lactate <=> D-Lactate in the cytosol. Lactate racemase (EC 5.1.2.1), encoded by k141_44_226.
- D-Lactate + NAD+ <=> H+ + NADH + Pyruvate in the cytosol. D-lactate dehydrogenase (EC 1.1.1.28), encoded by k141_93_158.
- CoA + Pyruvate => Acetyl-CoA + Formate in the cytosol. Pyruvate formate lyase (EC 2.3.1.54), encoded by k141_44_32 or k141_44_33 or k141_97_22 or (k141_44_32 and k141_44_33).
- Acetaldehyde + CoA + NAD+ <=> Acetyl-CoA + H+ + NADH in the cytosol. Acetaldehyde dehydrogenase (acetylating) (EC 1.2.1.10), encoded by k141_93_170.
- CoA + Flavodoxin (oxidized) - obsolete + H+ + Pyruvate => Acetyl-CoA + CO2 + Flavodoxin (reduced) - obsolete in the cytosol. Pyruvate flavodoxin oxidoreductase (EC 1.2.7.-, 1.2.7.1), no gene assigned.
- ATP [cytosol] + H2O [cytosol] + Sodium [cytosol] => ADP [cytosol] + H+ [cytosol] + Sodium [extracellular space] + Phosphate [cytosol]. Sodium transport out via ABC system (EC 3.6.3.15, 3.6.3.7), encoded by k141_44_151.
- Acetaldehyde + H+ + NADH <=> Ethanol + NAD+ in the cytosol. Alcohol dehydrogenase  reverse rxn  acetaldehyde   ethanol (EC 1.1.1.1, 1.1.1.71), encoded by k141_104_157 or k141_93_168.
- Ethanol + NAD+ <=> Acetaldehyde + H+ + NADH in the cytosol. Alcohol dehydrogenase (ethanol) (EC 1.1.1.1, 1.1.1.71), encoded by k141_104_157 or k141_93_170.